A KEGG organism pathway
Organism: Rhodococcus erythropolis PR4 (Prokaryotes > Bacteria > Actinomycetota > Rhodococcus)
The steps and any description are KEGG's general ones. This genome's genes are matched to them by orthology.

Reaction sequence 1 (genes listed for only part of it):
(1) L-Tyrosine <=> 3-(4-Hydroxyphenyl)pyruvate. L-Tyrosine + 2-Oxoglutarate <=> 3-(4-Hydroxyphenyl)pyruvate + L-Glutamate (R00734, EC 2.6.1.1, 2.6.1.9). Catalysed by aspartate aminotransferase: RER_03070; histidinol-phosphate aminotransferase: aroT (RER_03130), hisC (RER_34510), RER_36610, RER_51310.
(2) 3-(4-Hydroxyphenyl)pyruvate => Homogentisate. 3-(4-Hydroxyphenyl)pyruvate + Oxygen <=> Homogentisate + CO2 (R02521, EC 1.13.11.27). Catalysed by 4-hydroxyphenylpyruvate dioxygenase: hpd (RER_50610).
(3) Homogentisate => 4-Maleylacetoacetate. Homogentisate + Oxygen <=> 4-Maleylacetoacetate (R02519, EC 1.13.11.5). Catalysed by homogentisate 1,2-dioxygenase: RER_47180.
(4) 4-Maleylacetoacetate => 4-Fumarylacetoacetate. Reaction R03181. No gene is listed for this step.
(5) 4-Fumarylacetoacetate => Acetoacetate + Fumarate. Acetoacetate + Fumarate <=> 4-Fumarylacetoacetate + H2O (R01364, EC 3.7.1.2). Catalysed by fumarylacetoacetase: RER_47200.

Further reactions:
  3,4-Dihydroxyphenylacetaldehyde => 3,4-Dihydroxyphenylacetate. 3,4-Dihydroxyphenylacetaldehyde + NAD+ + H2O <=> 3,4-Dihydroxyphenylacetate + NADH + H+ (R03300, EC 1.2.1.39). Catalysed by phenylacetaldehyde dehydrogenase: RER_08450, RER_18200.
  Tyramine => 4-Hydroxyphenylacetaldehyde. Tyramine + H2O + Oxygen <=> 4-Hydroxyphenylacetaldehyde + Ammonia + Hydrogen peroxide (R02382, EC 1.4.3.4). Catalysed by monoamine oxidase: lao (RER_12600).
  4-Hydroxyphenylacetaldehyde <=> 4-Hydroxyphenylacetate. 4-Hydroxyphenylacetaldehyde + NAD+ + H2O <=> 4-Hydroxyphenylacetate + NADH + H+ (R02695, EC 1.2.1.39). Catalysed by phenylacetaldehyde dehydrogenase: RER_08450, RER_18200.
  Maleylpyruvate <=> 3-Fumarylpyruvate (R03868, EC 5.2.1.4). Catalysed by maleylpyruvate isomerase: RER_22110.
  4-Hydroxyphenylacetate => 3,4-Dihydroxyphenylacetate. 4-Hydroxyphenylacetate + Oxygen + NADH + H+ <=> 3,4-Dihydroxyphenylacetate + NAD+ + H2O (R02698, EC 1.14.14.9). Catalysed by 4-hydroxyphenylacetate 3-monooxygenase: RER_54270.
  4-Hydroxyphenylacetaldehyde => 4-Hydroxyphenylethanol. 4-Hydroxyphenylethanol + NAD+ <=> 4-Hydroxyphenylacetaldehyde + NADH + H+ (R04304, EC 1.1.1.90). Catalysed by aryl-alcohol dehydrogenase: adhA (RER_07910), adhB (RER_47820).
  2-Hydroxyhepta-2,4-dienedioate => 2,4-Dihydroxyhept-2-enedioate. 2-Hydroxyhepta-2,4-dienedioate + H2O <=> 2,4-Dihydroxyhept-2-enedioate (R06897, EC 4.2.1.-). Catalysed by 2-oxo-hept-3-ene-1,7-dioate hydratase: hpaH (RER_10630).
  2,4-Dihydroxyhept-2-enedioate => Succinate semialdehyde. Succinate semialdehyde + Pyruvate <=> 2,4-Dihydroxyhept-2-enedioate (R01647, EC 4.1.2.52). Catalysed by 4-hydroxy-2-oxoheptanedioate aldolase: RER_05190, hpaI (RER_10640).
  Succinate semialdehyde => Succinate. Succinate semialdehyde + NAD+ + H2O <=> Succinate + NADH + H+ (R00713, EC 1.2.1.16). Catalysed by succinate-semialdehyde dehydrogenase / glutarate-semialdehyde dehydrogenase: RER_00920, gabD (RER_05830), RER_07860, gabD (RER_44340), RER_52260.
  Succinate semialdehyde => Succinate. Succinate semialdehyde + NADP+ + H2O <=> Succinate + NADPH + H+ (R00714, EC 1.2.1.16, 1.2.1.79). Catalysed by succinate-semialdehyde dehydrogenase / glutarate-semialdehyde dehydrogenase: RER_00920, gabD, RER_07860, RER_52260.
  2-Oxohept-3-enedioate => 2,4-Dihydroxyhept-2-enedioate. 2-Oxohept-3-enedioate + H2O <=> 2,4-Dihydroxyhept-2-enedioate (R04132, EC 4.2.1.-). Catalysed by 2-oxo-hept-3-ene-1,7-dioate hydratase: hpaH.
  Dopamine => 3,4-Dihydroxyphenylacetaldehyde. Dopamine + H2O + Oxygen <=> 3,4-Dihydroxyphenylacetaldehyde + Ammonia + Hydrogen peroxide (R04300, EC 1.4.3.4). Catalysed by monoamine oxidase: lao.
  3-Methoxytyramine => 3-Methoxy-4-hydroxyphenylacetaldehyde. 3-Methoxytyramine + H2O + Oxygen <=> 3-Methoxy-4-hydroxyphenylacetaldehyde + Hydrogen peroxide + Ammonia (R04890, EC 1.4.3.4). Catalysed by monoamine oxidase: lao.
  L-Noradrenaline => 3,4-Dihydroxymandelaldehyde. L-Noradrenaline + H2O + Oxygen <=> 3,4-Dihydroxymandelaldehyde + Ammonia + Hydrogen peroxide (R02532, EC 1.4.3.4). Catalysed by monoamine oxidase: lao.
  L-Normetanephrine => 3-Methoxy-4-hydroxyphenylglycolaldehyde. L-Normetanephrine + H2O + Oxygen <=> 3-Methoxy-4-hydroxyphenylglycolaldehyde + Ammonia + Hydrogen peroxide (R04893, EC 1.4.3.4). Catalysed by monoamine oxidase: lao.
  L-Adrenaline => 3,4-Dihydroxymandelaldehyde. L-Adrenaline + H2O + Oxygen <=> 3,4-Dihydroxymandelaldehyde + Methylamine + Hydrogen peroxide (R02919, EC 1.4.3.4). Catalysed by monoamine oxidase: lao.
  L-Metanephrine => 3-Methoxy-4-hydroxyphenylglycolaldehyde. L-Metanephrine + H2O + Oxygen <=> 3-Methoxy-4-hydroxyphenylglycolaldehyde + Hydrogen peroxide + Methylamine (R04894, EC 1.4.3.4). Catalysed by monoamine oxidase: lao.
  3-Hydroxyphenylacetate => 3,4-Dihydroxyphenylacetate. 3-Hydroxyphenylacetate + Oxygen + NADH + H+ <=> 3,4-Dihydroxyphenylacetate + NAD+ + H2O (R03299, EC 1.14.14.9). Catalysed by 4-hydroxyphenylacetate 3-monooxygenase: RER_54270.
  3,4-Dihydroxyphenylethyleneglycol <=> 3,4-Dihydroxymandelaldehyde. 3,4-Dihydroxyphenylethyleneglycol + NAD+ <=> 3,4-Dihydroxymandelaldehyde + NADH + H+ (R04880, EC 1.1.1.1). Catalysed by S-(hydroxymethyl)glutathione dehydrogenase / alcohol dehydrogenase: RER_36780; alcohol dehydrogenase, propanol-preferring: adh (RER_23910), RER_34240, RER_56820.

The pathway described above: Tyrosine metabolism - Rhodococcus erythropolis PR4
KEGG pathway rer00350
Class: Metabolism > Amino acid metabolism
